Glycerolipid metabolism - Listeria ivanovii subsp. londoniensis WSLC 30151
KEGG pathway lio00561
Organism: Listeria ivanovii subsp. londoniensis WSLC 30151 (Prokaryotes > Bacteria > Bacilli > Listeria)
Projected from a reference pathway through KEGG orthologs, so not all of it need apply to this organism.
Class: Metabolism > Lipid metabolism

Reactions
* 1-Acyl-sn-glycerol 3-phosphate => Phosphatidate. Phosphatidate + CoA <=> 1-Acyl-sn-glycerol 3-phosphate + Acyl-CoA (R02241, EC 2.3.1.51). Catalysed by 1-acyl-sn-glycerol-3-phosphate acyltransferase: JL53_09100.
* Glycerol => sn-Glycerol 3-phosphate. ATP + Glycerol <=> ADP + sn-Glycerol 3-phosphate (R00847, EC 2.7.1.30). Catalysed by glycerol kinase: glpK (JL53_08525), JL53_05915.
* Acyl phosphate + sn-Glycerol 3-phosphate => 1-Acyl-sn-glycerol 3-phosphate. Acyl phosphate + sn-Glycerol 3-phosphate <=> 1-Acyl-sn-glycerol 3-phosphate + Orthophosphate (R12241, EC 2.3.1.275). Catalysed by acyl phosphate:glycerol-3-phosphate acyltransferase: JL53_07205.
* 1,2-Diacyl-sn-glycerol => Phosphatidate. ATP + 1,2-Diacyl-sn-glycerol <=> ADP + Phosphatidate (R02240, EC 2.7.1.107). Catalysed by diacylglycerol kinase (ATP): JL53_09780.
* Diglucosyldiacylglycerol => Glycerophosphoglycoglycerolipid. Phosphatidylglycerol + Diglucosyldiacylglycerol <=> 1,2-Diacyl-sn-glycerol + Glycerophosphoglycoglycerolipid (R05081, EC 2.7.8.20). Catalysed by lipoteichoic acid synthase: JL53_05345.
* 1,2-Diacyl-sn-glycerol => 1,2-Diacyl-3-alpha-D-glucosyl-sn-glycerol. UDP-glucose + 1,2-Diacyl-sn-glycerol <=> UDP + 1,2-Diacyl-3-alpha-D-glucosyl-sn-glycerol (R10850, EC 2.4.1.337). Catalysed by 1,2-diacylglycerol 3-alpha-glucosyltransferase: JL53_13695.
* alpha-Kojibiosyldiacylglycerol => Glycerophosphoglycoglycerolipid. Phosphatidylglycerol + alpha-Kojibiosyldiacylglycerol <=> 1,2-Diacyl-sn-glycerol + Glycerophosphoglycoglycerolipid (R10849, EC 2.7.8.20). Catalysed by lipoteichoic acid synthase: JL53_05345.
* Glycerol <=> Glycerone. Glycerol + NAD+ <=> Glycerone + NADH + H+ (R01034, EC 1.1.1.6). Catalysed by glycerol dehydrogenase: JL53_02035.
* Glycerone => Glycerone phosphate. Phosphoenolpyruvate + Glycerone <=> Pyruvate + Glycerone phosphate (R01012, EC 2.7.1.121). Catalysed by phosphoenolpyruvate---glycerone phosphotransferase subunit DhaK: JL53_14605, JL53_02055; phosphoenolpyruvate---glycerone phosphotransferase subunit DhaL: JL53_14610, JL53_02050; phosphoenolpyruvate---glycerone phosphotransferase subunit DhaM: JL53_02070, JL53_14615.
* D-Glycerate => 2-Phospho-D-glycerate. D-Glycerate + ATP <=> 2-Phospho-D-glycerate + ADP (R08572, EC 2.7.1.165). Catalysed by glycerate 2-kinase: JL53_00095.
* Acyl-[acyl-carrier protein] => Acyl phosphate. Acyl-[acyl-carrier protein] + Orthophosphate <=> Acyl phosphate + Acyl-carrier protein (R12240, EC 2.3.1.274). Catalysed by phosphate acyltransferase: JL53_10095.
